One subsystem of EMBL GEMs Allobaculum stercoricanis DSM 13633, a genome-scale metabolic model of Allobaculum stercoricanis DSM 13633: 3 reactions and 2 genes.
The model file names no subsystems; reactions are grouped by the subsystem or pathway that their identifiers have in BiGG, VMH, KEGG or MetaCyc, so a group may be only a fragment of its pathway.

reaction | equation | compartment | EC | gene rule | PMID
Hydroxyacylglutathione hydrolase | H2O + (R)-S-Lactoylglutathione → Reduced glutathione + H+ + D-Lactate | cytosol | 3.1.2.6 | ALLST_RS0104965 | -
Lacaldehyde reductase (R-propane-1,2-diol forming) | H+ + D-Lactaldehyde + NADH ⇌ (R)-Propane-1,2-diol + NAD+ | cytosol | 1.1.1.77 | fucO | -
Methylglyoxal synthase | Dihydroxyacetone phosphate → Methylglyoxal + Phosphate | cytosol | 4.2.3.3 | none (spontaneous) | -

Genes: ALLST_RS0104965, fucO

Subsystem: Methylglyoxal Metabolism